Path2Models BMID000000141188: genome-scale metabolic model of Campylobacter lari (strain RM2100 / D67 / ATCC BAA-1060)
Generated automatically from KEGG and MetaCyc with the SuBliMinaL Toolbox for the Path2Models project (PMID 24180668). The file also holds 1204 placeholder transport steps without genes, one for each metabolite, which are not listed.

The model has 1145 reactions, 2348 metabolites and 825 genes. Metabolites by compartment: intracellular 1158, extracellular 1157, biomass 33.
The model assigns no subsystems; reactions are grouped by the KEGG pathway of their KEGG reaction, so a group may be only a fragment of its pathway. Arrows are two-way because the pipeline did not curate directions.

Subsystems (reactions, genes):
- Reactions with no subsystem: 449, 254
- Purine metabolism: 78, 81
- Pyrimidine metabolism: 52, 54
- Pyruvate metabolism: 29, 36
- Arginine and proline metabolism: 29, 24
- Amino sugar and nucleotide sugar metabolism: 28, 29
- Fatty acid biosynthesis: 28, 10
- Phenylalanine, tyrosine and tryptophan biosynthesis: 28, 28
- Aminoacyl-tRNA biosynthesis: 26, 54
- Glycolysis / Gluconeogenesis: 25, 32
- Alanine, aspartate and glutamate metabolism: 24, 38
- Folate biosynthesis: 23, 25
- Methane metabolism: 22, 33
- Porphyrin and chlorophyll metabolism: 21, 25
- One carbon pool by folate: 20, 17
- Cysteine and methionine metabolism: 20, 21
- Carbon fixation in photosynthetic organisms: 19, 25
- Glycine, serine and threonine metabolism: 19, 29
- Lipopolysaccharide biosynthesis: 19, 25
- Carbon fixation pathways in prokaryotes: 18, 35
- Nitrogen metabolism: 18, 18
- Citrate cycle (TCA cycle): 17, 20
- Glyoxylate and dicarboxylate metabolism: 17, 20
- Nicotinate and nicotinamide metabolism: 17, 12
- Lysine biosynthesis: 16, 22
- Valine, leucine and isoleucine biosynthesis: 16, 11
- Glycerophospholipid metabolism: 16, 25
- Terpenoid backbone biosynthesis: 16, 20
- Biotin metabolism: 16, 13
- Pantothenate and CoA biosynthesis: 15, 20
- Peptidoglycan biosynthesis: 15, 20
- Pentose phosphate pathway: 13, 17
- Ubiquinone and other terpenoid-quinone biosynthesis: 12, 9
- Thiamine metabolism: 12, 16
- Vitamin B6 metabolism: 12, 10
- Fructose and mannose metabolism: 10, 9
- Histidine metabolism: 10, 20
- Riboflavin metabolism: 10, 12
- Selenocompound metabolism: 8, 11
- Sulfur metabolism: 7, 9
- Valine, leucine and isoleucine degradation: 7, 6
- Butanoate metabolism: 7, 9
- D-Glutamine and D-glutamate metabolism: 6, 12
- Phenylalanine metabolism: 6, 5
- Biosynthesis of unsaturated fatty acids: 5, 5
- Lysine degradation: 5, 4
- Tropane, piperidine and pyridine alkaloid biosynthesis: 5, 5
- Glutathione metabolism: 4, 4
- Glycerolipid metabolism: 4, 7
- Starch and sucrose metabolism: 3, 5
- Galactose metabolism: 3, 6
- Cyanoamino acid metabolism: 3, 5
- Glucosinolate biosynthesis: 3, 2
- Tyrosine metabolism: 3, 2
- Taurine and hypotaurine metabolism: 3, 6
- D-Arginine and D-ornithine metabolism: 3, 1
- D-Alanine metabolism: 3, 6
- Propanoate metabolism: 3, 6
- Benzoate degradation: 3, 2
- Tryptophan metabolism: 3, 1
- Styrene degradation: 3, 1
- Pentose and glucuronate interconversions: 2, 4
- Novobiocin biosynthesis: 2, 4
- Isoquinoline alkaloid biosynthesis: 2, 2
- Xylene degradation: 2, 1
- Dioxin degradation: 2, 1
- Chlorocyclohexane and chlorobenzene degradation: 2, 1
- DDT degradation: 2, 1
- Monoterpenoid biosynthesis: 2, 0
- Inositol phosphate metabolism: 1, 2
- C5-Branched dibasic acid metabolism: 1, 4
- Tetracycline biosynthesis: 1, 4
- Aflatoxin biosynthesis: 1, 4
- Fatty acid elongation: 1, 2
- Zeatin biosynthesis: 1, 1
- N-Glycan biosynthesis: 1, 1
- Various types of N-glycan biosynthesis: 1, 1
- Penicillin and cephalosporin biosynthesis: 1, 1
- Biosynthesis of ansamycins: 1, 1
- Streptomycin biosynthesis: 1, 1
- Fluorobenzoate degradation: 1, 1
- Phosphonate and phosphinate metabolism: 1, 1
- Chloroalkane and chloroalkene degradation: 1, 1
- Polycyclic aromatic hydrocarbon degradation: 1, 1
- Atrazine degradation: 1, 1
- Benzoxazinoid biosynthesis: 1, 1
- Primary bile acid biosynthesis: 1, 0

Biomass reaction BIOMASS_REACTION: glycine + L-tyrosine zwitterion + L-aspartate(1-) + L-lysinium(1+) + L-threonine zwitterion + L-isoleucine zwitterion + L-leucine zwitterion + L-valine zwitterion + L-argininium(1+) + L-asparagine zwitterion + glutamate(1-) + L-glutamine zwitterion + L-proline + L-histidine zwitterion + L-alanine zwitterion + L-serine + L-cysteine zwitterion + L-methionine zwitterion + L-phenylalanine + L-tryptophan zwitterion + AMP + GMP(3-) + CMP + UMP(2-) + dAMP + dGMP(2-) + dCMP(2-) + dTMP + glycogen + ATP => ADP + phosphate + biomass